One subsystem of ec042 (PaulineGHG/aucomana), a genome-scale metabolic model of an organism or community that the file does not name: 5 reactions and 7 genes.

- phosphoenolpyruvate + hydrogencarbonate -> phosphate + oxaloacetate in the cytosol. phosphoenolpyruvate carboxylase, encoded by EC042_4331.
- acetyl-CoA + H2O + oxaloacetate -> citrate + CoA + H+ in the cytosol. citrate synthase, encoded by (EC042_0369) or (EC042_0737).
- citrate <-> cis-aconitate + H2O in the cytosol. aconitate hydratase 1 (citrate hydro-lyase 1), encoded by (EC042_0117) or (EC042_1401) or (EC042_0790).
- cis-aconitate + H2O <-> D-threo-isocitrate in the cytosol. cis-aconitate hydratase, encoded by (EC042_0117) or (EC042_1401) or (EC042_0790).
- NADP+ + D-threo-isocitrate <-> 2-oxoglutarate + NADPH + CO2 in the cytosol. isocitrate dehydrogenase [NADP], encoded by EC042_1207.

Genes: EC042_0117, EC042_1401, EC042_0790, EC042_0369, EC042_0737, EC042_1207, EC042_4331

Subsystem: L-glutamine biosynthesis III